universal_model_io (krotlkpt/D_glgC_FBA): R Group Synthesis
Organism: an organism or community that the file does not name
94 reactions.
The model file names no subsystems; reactions are grouped by the subsystem or pathway that their identifiers have in BiGG, VMH, KEGG or MetaCyc, so a group may be only a fragment of its pathway.

- Flavin adenine dinucleotide reduced [mitochondrion] + Hexadecenoyl-CoA (n-C16:1CoA) [cytosol] → R group 1 Coenzyme A homo sapiens [cytosol] + Flavin adenine dinucleotide oxidized [mitochondrion]. R group artificial flux (C16:1), no gene assigned.
- R group 1 Coenzyme A homo sapiens + R group 2 Coenzyme A homo sapiens → 2 Rtotal3coa c in the cytosol. R total flux 3 position, no gene assigned.
- Rtotal3coa c → Palmitoyl-CoA (n-C16:0CoA) in the cytosol. R group to palmitate conversion, no gene assigned.
- Palmitoyl-CoA (n-C16:0CoA) → R group 1 Coenzyme A in the cytosol. R group artificial flux, no gene assigned.
- R group 1 Coenzyme A → Rtotalcoa c in the cytosol. R total flux, no gene assigned.
- Rtotalcoa c → Palmitoyl-CoA (n-C16:0CoA) in the cytosol. R group to palmitate conversion, no gene assigned.
- Palmitoyl-CoA (n-C16:0CoA) → R group 1 Coenzyme A homo sapiens in the cytosol. R group artificial flux, no gene assigned.
- R group 1 Coenzyme A homo sapiens → Rtotalcoa c in the cytosol. R total flux, no gene assigned.
- Rtotalcoa c + H2O → Rtotal c + Coenzyme A + H+ in the cytosol. R group coenzyme a ligase, no gene assigned.
- Rtotal c + Coenzyme A → Rtotalcoa c in the cytosol. R group coenzyme a ligase, no gene assigned.
- R group 1 Coenzyme A + R group 2 Coenzyme A → 2 Rtotal3coa c in the cytosol. R total flux 3 position, no gene assigned.
- Rtotal3coa c + H2O → R total 3 position + Coenzyme A + H+ in the cytosol. R group coenzyme a ligase, no gene assigned.
- R total 3 position + Coenzyme A → Rtotal3coa c in the cytosol. R group coenzyme a ligase, no gene assigned.
- 2 Flavin adenine dinucleotide reduced [mitochondrion] + 2 H+ [mitochondrion] + 2 Nicotinamide adenine dinucleotide phosphate - reduced [mitochondrion] + Stearidonyl coenzyme A [cytosol] → 1.125 R group 2 Coenzyme A homo sapiens [cytosol] + 2 Flavin adenine dinucleotide oxidized [mitochondrion] + 2 Nicotinamide adenine dinucleotide phosphate [mitochondrion]. R group artificial flux, no gene assigned.
- R group 2 Coenzyme A homo sapiens + R group 4 Coenzyme A homo sapiens → 2 Rtotal2coa c in the cytosol. R total flux 2 position, no gene assigned.
- Rtotal2coa c → Palmitoyl-CoA (n-C16:0CoA) in the cytosol. R group to palmitate conversion, no gene assigned.
- Rtotal2coa c + H2O → R total 2 position + Coenzyme A + H+ in the cytosol. R group coenzyme a ligase, no gene assigned.
- R total 2 position + Coenzyme A → Rtotal2coa c in the cytosol. R group coenzyme a ligase, no gene assigned.
- R group 2 Coenzyme A homo sapiens → Rtotalcoa c in the cytosol. R total flux, no gene assigned.
- C20:4-CoA [cytosol] + 2 Flavin adenine dinucleotide reduced [mitochondrion] + 2 H+ [mitochondrion] + 2 Nicotinamide adenine dinucleotide phosphate - reduced [mitochondrion] → 1.25 R group 2 Coenzyme A homo sapiens [cytosol] + 2 Flavin adenine dinucleotide oxidized [mitochondrion] + 2 Nicotinamide adenine dinucleotide phosphate [mitochondrion]. R group artificial flux, no gene assigned.
- Adrenyl coenzyme A [cytosol] + 2 Flavin adenine dinucleotide reduced [mitochondrion] + 2 H+ [mitochondrion] + 2 Nicotinamide adenine dinucleotide phosphate - reduced [mitochondrion] → 1.375 R group 2 Coenzyme A homo sapiens [cytosol] + 2 Flavin adenine dinucleotide oxidized [mitochondrion] + 2 Nicotinamide adenine dinucleotide phosphate [mitochondrion]. R group artificial flux, no gene assigned.
- Flavin adenine dinucleotide reduced [mitochondrion] + H+ [mitochondrion] + Linoleic coenzyme A [cytosol] + Nicotinamide adenine dinucleotide phosphate - reduced [mitochondrion] → 1.125 R group 2 Coenzyme A homo sapiens [cytosol] + Flavin adenine dinucleotide oxidized [mitochondrion] + Nicotinamide adenine dinucleotide phosphate [mitochondrion]. R group artificial flux, no gene assigned.
- Docosa-4,7,10,13,16-pentaenoyl coenzyme A [cytosol] + 3 Flavin adenine dinucleotide reduced [mitochondrion] + 2 H+ [mitochondrion] + 2 Nicotinamide adenine dinucleotide phosphate - reduced [mitochondrion] → 1.375 R group 2 Coenzyme A homo sapiens [cytosol] + 3 Flavin adenine dinucleotide oxidized [mitochondrion] + 2 Nicotinamide adenine dinucleotide phosphate [mitochondrion]. R group artificial flux, no gene assigned.
- Flavin adenine dinucleotide reduced [mitochondrion] + Octadecenoyl-CoA (n-C18:1CoA) [cytosol] → 1.125 R group 3 Coenzyme A homo sapiens [cytosol] + Flavin adenine dinucleotide oxidized [mitochondrion]. R group artificial flux, no gene assigned.
- R group 3 Coenzyme A homo sapiens → Rtotalcoa c in the cytosol. R total flux, no gene assigned.
- Flavin adenine dinucleotide reduced [mitochondrion] + Vaccenyl coenzyme A [cytosol] → 1.125 R group 3 Coenzyme A homo sapiens [cytosol] + Flavin adenine dinucleotide oxidized [mitochondrion]. R group artificial flux, no gene assigned.
- 2 Flavin adenine dinucleotide reduced [mitochondrion] + Linoelaidyl coenzyme A [cytosol] → 1.125 R group 3 Coenzyme A homo sapiens [cytosol] + 2 Flavin adenine dinucleotide oxidized [mitochondrion]. R group artificial flux, no gene assigned.
- Flavin adenine dinucleotide reduced [mitochondrion] + Hexadecenoyl-CoA (n-C16:1CoA) [cytosol] → R group 4 Coenzyme A homo sapiens [cytosol] + Flavin adenine dinucleotide oxidized [mitochondrion]. R group artificial flux, no gene assigned.
- R group 4 Coenzyme A homo sapiens → Rtotalcoa c in the cytosol. R total flux, no gene assigned.
- Flavin adenine dinucleotide reduced [mitochondrion] + Octadecenoyl-CoA (n-C18:1CoA) [cytosol] → 1.125 R group 4 Coenzyme A homo sapiens [cytosol] + Flavin adenine dinucleotide oxidized [mitochondrion]. R group artificial flux, no gene assigned.
- 2 Flavin adenine dinucleotide reduced [mitochondrion] + Linoelaidyl coenzyme A [cytosol] → 1.125 R group 4 Coenzyme A homo sapiens [cytosol] + 2 Flavin adenine dinucleotide oxidized [mitochondrion]. R group artificial flux, no gene assigned.
- Flavin adenine dinucleotide reduced [mitochondrion] + Nervonyl coenzyme A [cytosol] → 1.5 R group 4 Coenzyme A homo sapiens [cytosol] + Flavin adenine dinucleotide oxidized [mitochondrion]. R group artificial flux, no gene assigned.
- Hexacosanoyl CoA n C260CoA C47H82N7O17P3S → 1.625 R group 5 Coenzyme A homo sapiens in the cytosol. R group artificial flux, no gene assigned.
- R group 5 Coenzyme A homo sapiens → Rtotalcoa c in the cytosol. R total flux, no gene assigned.
- Eicosatetranoyl coenzyme A [cytosol] + 2 Flavin adenine dinucleotide reduced [mitochondrion] + 2 H+ [mitochondrion] + 2 Nicotinamide adenine dinucleotide phosphate - reduced [mitochondrion] → 1.25 R group 5 Coenzyme A homo sapiens [cytosol] + 2 Flavin adenine dinucleotide oxidized [mitochondrion] + 2 Nicotinamide adenine dinucleotide phosphate [mitochondrion]. R group artificial flux, no gene assigned.
- 3 Flavin adenine dinucleotide reduced [mitochondrion] + 2 H+ [mitochondrion] + 2 Nicotinamide adenine dinucleotide phosphate - reduced [mitochondrion] + Tetracosapentaenoyl coenzyme A, n-6 [cytosol] → 1.5 R group 5 Coenzyme A homo sapiens [cytosol] + 3 Flavin adenine dinucleotide oxidized [mitochondrion] + 2 Nicotinamide adenine dinucleotide phosphate [mitochondrion]. R group artificial flux, no gene assigned.
- 3 Flavin adenine dinucleotide reduced [mitochondrion] + 2 H+ [mitochondrion] + 2 Nicotinamide adenine dinucleotide phosphate - reduced [mitochondrion] + Tetracosapentaenoyl coenzyme A, n-3 [cytosol] → 1.5 R group 5 Coenzyme A homo sapiens [cytosol] + 3 Flavin adenine dinucleotide oxidized [mitochondrion] + 2 Nicotinamide adenine dinucleotide phosphate [mitochondrion]. R group artificial flux, no gene assigned.
- Flavin adenine dinucleotide reduced [mitochondrion] + Trans-Hexadec-2-enoyl-CoA [cytosol] → R group 6 Coenzyme A homo sapiens [cytosol] + Flavin adenine dinucleotide oxidized [mitochondrion]. R group artificial flux, no gene assigned.
- R group 6 Coenzyme A homo sapiens → Rtotalcoa c in the cytosol. R total flux, no gene assigned.
- Rtotalcoa c → Palmitoyl-CoA (n-C16:0CoA) in the mitochondrion. R group to palmitate conversion, no gene assigned.
- Flavin adenine dinucleotide reduced [mitochondrion] + Hexadecenoyl-CoA (n-C16:1CoA) [cytosol] → R group 1 Coenzyme A [cytosol] + Flavin adenine dinucleotide oxidized [mitochondrion]. R group artificial flux (C16:1), no gene assigned.
- Tetradecanoyl-CoA (n-C14:0CoA) [cytosol] → 0.875 R group 1 Coenzyme A [cytosol] + 0.125 Coenzyme A [mitochondrion]. R group artificial flux, no gene assigned.
- 0.125 Coenzyme A [mitochondrion] + 2 Flavin adenine dinucleotide reduced [mitochondrion] + H+ [mitochondrion] + Alpha-Linolenoyl-CoA [cytosol] + Nicotinamide adenine dinucleotide phosphate - reduced [mitochondrion] → 1.125 R group 2 Coenzyme A [cytosol] + 2 Flavin adenine dinucleotide oxidized [mitochondrion] + Nicotinamide adenine dinucleotide phosphate [mitochondrion]. R group artificial flux (C18:3, n-3), no gene assigned.
- R group 2 Coenzyme A → Rtotalcoa c in the cytosol. R total flux, no gene assigned.
- R group 2 Coenzyme A + R group 4 Coenzyme A → 2 Rtotal2coa c in the cytosol. R total flux 2 position, no gene assigned.
- 0.125 Coenzyme A [mitochondrion] + 2 Flavin adenine dinucleotide reduced [mitochondrion] + H+ [mitochondrion] + Gamma-linolenoyl-CoA [cytosol] + Nicotinamide adenine dinucleotide phosphate - reduced [mitochondrion] → 1.125 R group 2 Coenzyme A [cytosol] + 2 Flavin adenine dinucleotide oxidized [mitochondrion] + Nicotinamide adenine dinucleotide phosphate [mitochondrion]. R group artificial flux, no gene assigned.
- 0.125 Coenzyme A [mitochondrion] + 2 Flavin adenine dinucleotide reduced [mitochondrion] + 2 H+ [mitochondrion] + 2 Nicotinamide adenine dinucleotide phosphate - reduced [mitochondrion] + Stearidonyl coenzyme A [cytosol] → 1.125 R group 2 Coenzyme A [cytosol] + 2 Flavin adenine dinucleotide oxidized [mitochondrion] + 2 Nicotinamide adenine dinucleotide phosphate [mitochondrion]. R group artificial flux, no gene assigned.
- Arachidyl coenzyme A [cytosol] + 0.25 Coenzyme A [mitochondrion] → 1.25 R group 2 Coenzyme A [cytosol]. R group artificial flux, no gene assigned.
- 0.25 Coenzyme A [mitochondrion] + 3 Flavin adenine dinucleotide reduced [mitochondrion] + 2 H+ [mitochondrion] + 2 Nicotinamide adenine dinucleotide phosphate - reduced [mitochondrion] + Timnodonyl coenzyme A [cytosol] → 1.25 R group 2 Coenzyme A [cytosol] + 3 Flavin adenine dinucleotide oxidized [mitochondrion] + 2 Nicotinamide adenine dinucleotide phosphate [mitochondrion]. R group artificial flux, no gene assigned.
- Adrenyl coenzyme A [cytosol] + 0.375 Coenzyme A [mitochondrion] + 2 Flavin adenine dinucleotide reduced [mitochondrion] + 2 H+ [mitochondrion] + 2 Nicotinamide adenine dinucleotide phosphate - reduced [mitochondrion] → 1.375 R group 2 Coenzyme A [cytosol] + 2 Flavin adenine dinucleotide oxidized [mitochondrion] + 2 Nicotinamide adenine dinucleotide phosphate [mitochondrion]. R group artificial flux, no gene assigned.
- Cervonyl coenzyme A [cytosol] + 0.375 Coenzyme A [mitochondrion] + 3 Flavin adenine dinucleotide reduced [mitochondrion] + 3 H+ [mitochondrion] + 3 Nicotinamide adenine dinucleotide phosphate - reduced [mitochondrion] → 1.375 R group 2 Coenzyme A [cytosol] + 3 Flavin adenine dinucleotide oxidized [mitochondrion] + 3 Nicotinamide adenine dinucleotide phosphate [mitochondrion]. R group artificial flux, no gene assigned.
- 0.125 Coenzyme A [mitochondrion] + Flavin adenine dinucleotide reduced [mitochondrion] + Octadecenoyl-CoA (n-C18:1CoA) [cytosol] → 1.125 R group 3 Coenzyme A [cytosol] + Flavin adenine dinucleotide oxidized [mitochondrion]. R group artificial flux, no gene assigned.
- R group 3 Coenzyme A → Rtotalcoa c in the cytosol. R total flux, no gene assigned.
- 0.125 Coenzyme A [mitochondrion] + 2 Flavin adenine dinucleotide reduced [mitochondrion] + Linoelaidyl coenzyme A [cytosol] → 1.125 R group 3 Coenzyme A [cytosol] + 2 Flavin adenine dinucleotide oxidized [mitochondrion]. R group artificial flux, no gene assigned.
- 0.125 Coenzyme A [mitochondrion] + Flavin adenine dinucleotide reduced [mitochondrion] + Octadecenoyl-CoA (n-C18:1CoA) [cytosol] → 1.125 R group 4 Coenzyme A [cytosol] + Flavin adenine dinucleotide oxidized [mitochondrion]. R group artificial flux, no gene assigned.
- R group 4 Coenzyme A → Rtotalcoa c in the cytosol. R total flux, no gene assigned.
- 0.125 Coenzyme A [mitochondrion] + Flavin adenine dinucleotide reduced [mitochondrion] + Vaccenyl coenzyme A [cytosol] → 1.125 R group 4 Coenzyme A [cytosol] + Flavin adenine dinucleotide oxidized [mitochondrion]. R group artificial flux, no gene assigned.
- 0.125 Coenzyme A [mitochondrion] + 2 Flavin adenine dinucleotide reduced [mitochondrion] + Linoelaidyl coenzyme A [cytosol] → 1.125 R group 4 Coenzyme A [cytosol] + 2 Flavin adenine dinucleotide oxidized [mitochondrion]. R group artificial flux, no gene assigned.
- 0.25 Coenzyme A [mitochondrion] + Eicosatetranoyl coenzyme A [cytosol] + 2 Flavin adenine dinucleotide reduced [mitochondrion] + 2 H+ [mitochondrion] + 2 Nicotinamide adenine dinucleotide phosphate - reduced [mitochondrion] → 1.25 R group 5 Coenzyme A [cytosol] + 2 Flavin adenine dinucleotide oxidized [mitochondrion] + 2 Nicotinamide adenine dinucleotide phosphate [mitochondrion]. R group artificial flux, no gene assigned.
- R group 5 Coenzyme A → Rtotalcoa c in the cytosol. R total flux, no gene assigned.
- 0.5 Coenzyme A [mitochondrion] + 2 Flavin adenine dinucleotide reduced [mitochondrion] + 2 H+ [mitochondrion] + 2 Nicotinamide adenine dinucleotide phosphate - reduced [mitochondrion] + Tetracosatetraenoyl coenzyme A [cytosol] → 1.5 R group 5 Coenzyme A [cytosol] + 2 Flavin adenine dinucleotide oxidized [mitochondrion] + 2 Nicotinamide adenine dinucleotide phosphate [mitochondrion]. R group artificial flux, no gene assigned.
- 0.5 Coenzyme A [mitochondrion] + 3 Flavin adenine dinucleotide reduced [mitochondrion] + 3 H+ [mitochondrion] + 3 Nicotinamide adenine dinucleotide phosphate - reduced [mitochondrion] + Tetracosahexaenoyl coenzyme A [cytosol] → 1.5 R group 5 Coenzyme A [cytosol] + 3 Flavin adenine dinucleotide oxidized [mitochondrion] + 3 Nicotinamide adenine dinucleotide phosphate [mitochondrion]. R group artificial flux, no gene assigned.
- Tetradecanoyl-CoA (n-C14:0CoA) → 0.875 R group 1 Coenzyme A homo sapiens in the cytosol. R group artificial flux, no gene assigned.
- 2 Flavin adenine dinucleotide reduced [mitochondrion] + H+ [mitochondrion] + Alpha-Linolenoyl-CoA [cytosol] + Nicotinamide adenine dinucleotide phosphate - reduced [mitochondrion] → 1.125 R group 2 Coenzyme A homo sapiens [cytosol] + 2 Flavin adenine dinucleotide oxidized [mitochondrion] + Nicotinamide adenine dinucleotide phosphate [mitochondrion]. R group artificial flux (C18:3, n-3), no gene assigned.
- 2 Flavin adenine dinucleotide reduced [mitochondrion] + H+ [mitochondrion] + Gamma-linolenoyl-CoA [cytosol] + Nicotinamide adenine dinucleotide phosphate - reduced [mitochondrion] → 1.125 R group 2 Coenzyme A homo sapiens [cytosol] + 2 Flavin adenine dinucleotide oxidized [mitochondrion] + Nicotinamide adenine dinucleotide phosphate [mitochondrion]. R group artificial flux, no gene assigned.
- Dihomo-gamma-linolenyl coenzyme A [cytosol] + 2 Flavin adenine dinucleotide reduced [mitochondrion] + H+ [mitochondrion] + Nicotinamide adenine dinucleotide phosphate - reduced [mitochondrion] → 1.25 R group 2 Coenzyme A homo sapiens [cytosol] + 2 Flavin adenine dinucleotide oxidized [mitochondrion] + Nicotinamide adenine dinucleotide phosphate [mitochondrion]. R group artificial flux, no gene assigned.
- Arachidyl coenzyme A → 1.25 R group 2 Coenzyme A homo sapiens in the cytosol. R group artificial flux, no gene assigned.
- 3 Flavin adenine dinucleotide reduced [mitochondrion] + 2 H+ [mitochondrion] + 2 Nicotinamide adenine dinucleotide phosphate - reduced [mitochondrion] + Timnodonyl coenzyme A [cytosol] → 1.25 R group 2 Coenzyme A homo sapiens [cytosol] + 3 Flavin adenine dinucleotide oxidized [mitochondrion] + 2 Nicotinamide adenine dinucleotide phosphate [mitochondrion]. R group artificial flux, no gene assigned.
- Clupanodonyl CoA [cytosol] + 3 Flavin adenine dinucleotide reduced [mitochondrion] + 2 H+ [mitochondrion] + 2 Nicotinamide adenine dinucleotide phosphate - reduced [mitochondrion] → 1.375 R group 2 Coenzyme A homo sapiens [cytosol] + 3 Flavin adenine dinucleotide oxidized [mitochondrion] + 2 Nicotinamide adenine dinucleotide phosphate [mitochondrion]. R group artificial flux, no gene assigned.
- Cervonyl coenzyme A [cytosol] + 3 Flavin adenine dinucleotide reduced [mitochondrion] + 3 H+ [mitochondrion] + 3 Nicotinamide adenine dinucleotide phosphate - reduced [mitochondrion] → 1.375 R group 2 Coenzyme A homo sapiens [cytosol] + 3 Flavin adenine dinucleotide oxidized [mitochondrion] + 3 Nicotinamide adenine dinucleotide phosphate [mitochondrion]. R group artificial flux, no gene assigned.
- Stearoyl-CoA (n-C18:0CoA) → 1.125 R group 3 Coenzyme A homo sapiens in the cytosol. R group artificial flux, no gene assigned.
- Flavin adenine dinucleotide reduced [mitochondrion] + Vaccenyl coenzyme A [cytosol] → 1.125 R group 4 Coenzyme A homo sapiens [cytosol] + Flavin adenine dinucleotide oxidized [mitochondrion]. R group artificial flux, no gene assigned.
- Flavin adenine dinucleotide reduced [mitochondrion] + Trans-Octadec-2-enoyl-CoA [cytosol] → 1.125 R group 4 Coenzyme A homo sapiens [cytosol] + Flavin adenine dinucleotide oxidized [mitochondrion]. R group artificial flux, no gene assigned.
- Lignocericyl coenzyme A → 1.5 R group 5 Coenzyme A homo sapiens in the cytosol. R group artificial flux, no gene assigned.
- 2 Flavin adenine dinucleotide reduced [mitochondrion] + 2 H+ [mitochondrion] + 2 Nicotinamide adenine dinucleotide phosphate - reduced [mitochondrion] + Tetracosatetraenoyl coenzyme A [cytosol] → 1.5 R group 5 Coenzyme A homo sapiens [cytosol] + 2 Flavin adenine dinucleotide oxidized [mitochondrion] + 2 Nicotinamide adenine dinucleotide phosphate [mitochondrion]. R group artificial flux, no gene assigned.
- 3 Flavin adenine dinucleotide reduced [mitochondrion] + 3 H+ [mitochondrion] + 3 Nicotinamide adenine dinucleotide phosphate - reduced [mitochondrion] + Tetracosahexaenoyl coenzyme A [cytosol] → 1.5 R group 5 Coenzyme A homo sapiens [cytosol] + 3 Flavin adenine dinucleotide oxidized [mitochondrion] + 3 Nicotinamide adenine dinucleotide phosphate [mitochondrion]. R group artificial flux, no gene assigned.
- Rtotal2coa c → Palmitoyl-CoA (n-C16:0CoA) in the mitochondrion. R group to palmitate conversion, no gene assigned.
- Rtotal3coa c → Palmitoyl-CoA (n-C16:0CoA) in the mitochondrion. R group to palmitate conversion, no gene assigned.
- 0.25 Coenzyme A [mitochondrion] + Dihomo-gamma-linolenyl coenzyme A [cytosol] + 2 Flavin adenine dinucleotide reduced [mitochondrion] + H+ [mitochondrion] + Nicotinamide adenine dinucleotide phosphate - reduced [mitochondrion] → 1.25 R group 2 Coenzyme A [cytosol] + 2 Flavin adenine dinucleotide oxidized [mitochondrion] + Nicotinamide adenine dinucleotide phosphate [mitochondrion]. R group artificial flux, no gene assigned.
- C20:4-CoA [cytosol] + 0.25 Coenzyme A [mitochondrion] + 2 Flavin adenine dinucleotide reduced [mitochondrion] + 2 H+ [mitochondrion] + 2 Nicotinamide adenine dinucleotide phosphate - reduced [mitochondrion] → 1.25 R group 2 Coenzyme A [cytosol] + 2 Flavin adenine dinucleotide oxidized [mitochondrion] + 2 Nicotinamide adenine dinucleotide phosphate [mitochondrion]. R group artificial flux, no gene assigned.
- 0.125 Coenzyme A [mitochondrion] + Flavin adenine dinucleotide reduced [mitochondrion] + H+ [mitochondrion] + Linoleic coenzyme A [cytosol] + Nicotinamide adenine dinucleotide phosphate - reduced [mitochondrion] → 1.125 R group 2 Coenzyme A [cytosol] + Flavin adenine dinucleotide oxidized [mitochondrion] + Nicotinamide adenine dinucleotide phosphate [mitochondrion]. R group artificial flux, no gene assigned.
- Clupanodonyl CoA [cytosol] + 0.375 Coenzyme A [mitochondrion] + 3 Flavin adenine dinucleotide reduced [mitochondrion] + 2 H+ [mitochondrion] + 2 Nicotinamide adenine dinucleotide phosphate - reduced [mitochondrion] → 1.375 R group 2 Coenzyme A [cytosol] + 3 Flavin adenine dinucleotide oxidized [mitochondrion] + 2 Nicotinamide adenine dinucleotide phosphate [mitochondrion]. R group artificial flux, no gene assigned.
- 0.375 Coenzyme A [mitochondrion] + Docosa-4,7,10,13,16-pentaenoyl coenzyme A [cytosol] + 3 Flavin adenine dinucleotide reduced [mitochondrion] + 2 H+ [mitochondrion] + 2 Nicotinamide adenine dinucleotide phosphate - reduced [mitochondrion] → 1.375 R group 2 Coenzyme A [cytosol] + 3 Flavin adenine dinucleotide oxidized [mitochondrion] + 2 Nicotinamide adenine dinucleotide phosphate [mitochondrion]. R group artificial flux, no gene assigned.
- 0.125 Coenzyme A [mitochondrion] + Stearoyl-CoA (n-C18:0CoA) [cytosol] → 1.125 R group 3 Coenzyme A [cytosol]. R group artificial flux, no gene assigned.
- 0.125 Coenzyme A [mitochondrion] + Flavin adenine dinucleotide reduced [mitochondrion] + Vaccenyl coenzyme A [cytosol] → 1.125 R group 3 Coenzyme A [cytosol] + Flavin adenine dinucleotide oxidized [mitochondrion]. R group artificial flux, no gene assigned.
- Flavin adenine dinucleotide reduced [mitochondrion] + Hexadecenoyl-CoA (n-C16:1CoA) [cytosol] → R group 4 Coenzyme A [cytosol] + Flavin adenine dinucleotide oxidized [mitochondrion]. R group artificial flux, no gene assigned.
- 0.5 Coenzyme A [mitochondrion] + Flavin adenine dinucleotide reduced [mitochondrion] + Nervonyl coenzyme A [cytosol] → 1.5 R group 4 Coenzyme A [cytosol] + Flavin adenine dinucleotide oxidized [mitochondrion]. R group artificial flux, no gene assigned.
- 0.125 Coenzyme A [mitochondrion] + Flavin adenine dinucleotide reduced [mitochondrion] + Trans-Octadec-2-enoyl-CoA [cytosol] → 1.125 R group 4 Coenzyme A [cytosol] + Flavin adenine dinucleotide oxidized [mitochondrion]. R group artificial flux, no gene assigned.
- 0.5 Coenzyme A [mitochondrion] + Lignocericyl coenzyme A [cytosol] → 1.5 R group 5 Coenzyme A [cytosol]. R group artificial flux, no gene assigned.
- 0.625 Coenzyme A [mitochondrion] + Hexacosanoyl CoA n C260CoA C47H82N7O17P3S [cytosol] → 1.625 R group 5 Coenzyme A [cytosol]. R group artificial flux, no gene assigned.
- 0.5 Coenzyme A [mitochondrion] + 3 Flavin adenine dinucleotide reduced [mitochondrion] + 2 H+ [mitochondrion] + 2 Nicotinamide adenine dinucleotide phosphate - reduced [mitochondrion] + Tetracosapentaenoyl coenzyme A, n-6 [cytosol] → 1.5 R group 5 Coenzyme A [cytosol] + 3 Flavin adenine dinucleotide oxidized [mitochondrion] + 2 Nicotinamide adenine dinucleotide phosphate [mitochondrion]. R group artificial flux, no gene assigned.
- 0.5 Coenzyme A [mitochondrion] + 3 Flavin adenine dinucleotide reduced [mitochondrion] + 2 H+ [mitochondrion] + 2 Nicotinamide adenine dinucleotide phosphate - reduced [mitochondrion] + Tetracosapentaenoyl coenzyme A, n-3 [cytosol] → 1.5 R group 5 Coenzyme A [cytosol] + 3 Flavin adenine dinucleotide oxidized [mitochondrion] + 2 Nicotinamide adenine dinucleotide phosphate [mitochondrion]. R group artificial flux, no gene assigned.
- Flavin adenine dinucleotide reduced [mitochondrion] + Trans-Hexadec-2-enoyl-CoA [cytosol] → R group 6 Coenzyme A [cytosol] + Flavin adenine dinucleotide oxidized [mitochondrion]. R group artificial flux, no gene assigned.
- R group 6 Coenzyme A → Rtotalcoa c in the cytosol. R total flux, no gene assigned.